One subsystem of Path2Models BMID000000140744, a genome-scale metabolic model of Pasteurella multocida 36950: 1 reaction and 1 gene.
The model assigns no subsystems; reactions are grouped by the KEGG pathway of their KEGG reaction, so a group may be only a fragment of its pathway. Arrows are two-way because the pipeline did not curate directions.

1. Phosphonoacetate phosphonohydrolase, EC 3.11.1.2
   H2O + hydrogen phosphonatoacetate(2-) <=> H(+) + acetate + phosphate  (intracellular)
   Genes: Pmu_11550
   KEGG R00318

Subsystem: Phosphonate and phosphinate metabolism